Alanine, aspartate and glutamate metabolism in Acetivibrio thermocellus ATCC 27405
Subsystem of KBase model GCF_000015865.1, a genome-scale metabolic model of Acetivibrio thermocellus ATCC 27405. It holds 11 reactions and 16 genes.
The model file names no subsystems; reactions are grouped by the subsystem or pathway that their identifiers have in BiGG, VMH, KEGG or MetaCyc, so a group may be only a fragment of its pathway.

reaction | equation | compartment | EC | gene rule | PMID
L-Aspartic acid:oxygen oxidoreductase (deaminating) | H2O + O2 + L-Aspartate -> NH3 + H2O2 + Oxaloacetate | cytosol | 1.4.3.16, 1.4.3.2 | nadB | -
L-Aspartate:2-oxoglutarate aminotransferase | 2-Oxoglutarate + L-Aspartate <-> L-Glutamate + Oxaloacetate | cytosol | 2.6.1.1 | CTHE_RS14560 and CTHE_RS03005 and CTHE_RS03920 | -
L-glutamine:D-fructose-6-phosphate isomerase (deaminating) | L-Glutamine + D-fructose-6-phosphate <-> L-Glutamate + D-Glucosamine phosphate | cytosol | 2.6.1.16 | glmS | -
L-Glutamate:ammonia ligase (ADP-forming) | ATP + NH3 + L-Glutamate -> ADP + Phosphate + L-Glutamine + H+ | cytosol | 6.3.1.2 | (CTHE_RS04465 and CTHE_RS01020 and CTHE_RS07965) or glnA | -
L-Glutamine amidohydrolase | H2O + L-Glutamine -> NH3 + L-Glutamate | cytosol | 3.5.1.2, 3.5.1.38, 6.3.5.4 | CTHE_RS01685 | -
L-Glutamate:NADP+ oxidoreductase (deaminating) | H2O + NADP + L-Glutamate <-> NADPH + NH3 + 2-Oxoglutarate + H+ | cytosol | 1.4.1.3, 1.4.1.4 | gdhA | -
L-Glutamate:NADP+ oxidoreductase (transaminating) | NADP + 2 L-Glutamate <-> NADPH + 2-Oxoglutarate + L-Glutamine + H+ | cytosol | 1.4.1.13 | CTHE_RS01030 and gltA | -
L-Aspartate:ammonia ligase (AMP-forming) | ATP + NH3 + L-Aspartate -> PPi + AMP + 2 H+ + L-Asparagine | cytosol | 6.3.1.1, 6.3.5.4 | asnA | -
L-Citrulline:L-aspartate ligase (AMP-forming) | ATP + L-Aspartate + Citrulline <-> PPi + AMP + 2 H+ + L-Argininosuccinate | cytosol | 6.3.4.5 | CTHE_RS00925 | -
2-(Nomega-L-arginino)succinate arginine-lyase (fumarate-forming) | L-Argininosuccinate <-> L-Arginine + Fumarate | cytosol | 4.3.2.1 | argH | -
L-Alanine:NAD+ oxidoreductase (deaminating) | NADH + NH3 + Pyruvate + H+ -> H2O + NAD + L-Alanine | cytosol | 1.4.1.1 | - | -

Genes: nadB, argH, asnA, glmS, CTHE_RS04465, CTHE_RS01020, CTHE_RS07965, glnA, CTHE_RS01685, gdhA, CTHE_RS14560, CTHE_RS03005, CTHE_RS03920, CTHE_RS00925, CTHE_RS01030, gltA